One subsystem of KBase model GCF_000331995.1, a genome-scale metabolic model of Thermoclostridium stercorarium subsp. stercorarium DSM 8532: 7 reactions and 5 genes.
The model file names no subsystems; reactions are grouped by the subsystem or pathway that their identifiers have in BiGG, VMH, KEGG or MetaCyc, so a group may be only a fragment of its pathway.

1. Undecaprenyl-diphosphate phosphohydrolase, EC 3.6.1.27
   H2O + Bactoprenyl diphosphate -> Phosphate + 2 H+ + Undecaprenylphosphate  (cytosol)
   Genes: CST_RS11230

2. UDPMurAc(oyl-L-Ala-D-gamma-Glu-L-Lys-D-Ala-D-Ala):undecaprenyl-phosphate phospho-N-acetylmuramoyl-pentapeptide-transferase, EC 2.7.8.13
   Undecaprenylphosphate + UDPMurAc(oyl-L-Ala-D-gamma-Glu-L-Lys-D-Ala-D-Ala) <-> UMP + MurAc(oyl-L-Ala-D-gamma-Glu-L-Lys-D-Ala-D-Ala)-diphospho- undecaprenol  (cytosol)
   Genes: CST_RS10200

3. UDP-N-acetylmuramoyl-L-alanyl-gamma-D-glutamyl-meso-2,6-diaminopimeloyl-D-alanyl-D-alanine:undecaprenyl-phosphate phospho-N-acetylmuramoyl-pentapeptide-transferase, EC 2.7.8.13
   Undecaprenylphosphate + UDP-N-acetylmuramoyl-L-alanyl-D-glutamyl-6-carboxy-L-lysyl-D-alanyl- D-alanine <-> UMP + Undecaprenyl-diphospho-N-acetylmuramoyl-L-alanyl-D-glutamyl-meso-2-6-diaminopimeloyl-D-alanyl-D-alanine  (cytosol)
   Genes: CST_RS10200

4. UDP-N-acetyl-D-glucosamine:undecaprenyl-diphospho-N-acetylmuramoyl-L-alanyl-gamma-D-glutamyl-meso-2,6-diaminopimeloyl-D-alanyl-D-alanine 4-beta-N-acetylglucosaminlytransferase, EC 2.4.1.227
   UDP-N-acetylglucosamine + Undecaprenyl-diphospho-N-acetylmuramoyl-L-alanyl-D-glutamyl-meso-2-6-diaminopimeloyl-D-alanyl-D-alanine <-> UDP + Undecaprenyl-diphospho-N-acetylmuramoyl--N-acetylglucosamine-L-ala-D-glu-meso-2-6-diaminopimeloyl-D-ala-D-ala  (cytosol)
   Genes: CST_RS03775

5. Undecaprenyl-diphospho-N-acetylmuramoyl-(N-acetylglucosamine)-, EC 6.3.1.2
   ATP + NH3 + Undecaprenyl-diphospho-N-acetylmuramoyl--N-acetylglucosamine-L-ala-D-glu-meso-2-6-diaminopimeloyl-D-ala-D-ala -> ADP + Phosphate + H+ + Undecaprenyl-diphospho-N-acetylmuramoyl-(N-acetylglucosamine)-L-alanyl-D-glutaminyl-meso-2,6-diaminopimeloyl-D-alanyl-D-alanine  (cytosol)
   Genes: CST_RS08365 and CST_RS08350

6. UDP-N-acetyl-D-glucosamine:N-acetyl-alpha-D-muramyl(oyl-L-Ala-gamma-D-Glu-L-Lys-D-Ala-D-Ala)-diphosphoundecaprenol 4-beta-N-acetylglucosaminlytransferase, EC 2.4.1.227
   UDP-N-acetylglucosamine + MurAc(oyl-L-Ala-D-gamma-Glu-L-Lys-D-Ala-D-Ala)-diphospho- undecaprenol <-> UDP + Undecaprenyl-diphospho-N-acetylmuramoyl-(N-acetylglucosamine)-L-alanyl-gamma-D-glutamyl-L-lysyl-D-alanyl-D-alanine  (cytosol)
   Genes: CST_RS03775

7. Undecaprenyl-diphospho-N-acetylmuramoyl-(N-acetylglucosamine)-L-alanyl-gamma-D-glutamyl-L-lysyl-D-alanyl-D-alanine:ammonia ligase (ADP-forming), EC 6.3.5.-
   ATP + NH3 + Undecaprenyl-diphospho-N-acetylmuramoyl-(N-acetylglucosamine)-L-alanyl-gamma-D-glutamyl-L-lysyl-D-alanyl-D-alanine -> ADP + Phosphate + H+ + Undecaprenyl-diphospho-N-acetylmuramoyl-(N-acetylglucosamine)-L-alanyl-D-isoglutaminyl-L-lysyl-D-alanyl-D-alanine  (cytosol)
   Genes: CST_RS08365 and CST_RS08350

Subsystem: Peptidoglycan biosynthesis